One subsystem of VYCS01-draft (chinnyy/Gapseq_sponge_MAGs), a genome-scale metabolic model of an organism or community that the file does not name: 4 reactions and 1 gene.

1. D-glucose-6-phosphate aldose-ketose-isomerase, EC 5.3.1.9
   D-glucose-6-phosphate <=> D-fructose-6-phosphate  (cytosol)
   Genes: contig_1_394421_393117

2. beta-D-Glucose 6-phosphate ketol-isomerase, EC 5.3.1.9
   beta-D-Glucose 6-phosphate <=> D-fructose-6-phosphate  (cytosol)
   Genes: contig_1_394421_393117

3. alpha-D-Glucose 6-phosphate ketol-isomerase, EC 5.3.1.9
   D-glucose-6-phosphate <=> beta-D-Glucose 6-phosphate  (cytosol)
   Genes: contig_1_394421_393117

4. alpha-D-Glucose 6-phosphate ketol-isomerase, EC 5.3.1.9
   6-O-phosphonato-alpha-D-glucopyranose <=> 6-O-phosphonato-beta-D-fructofuranose  (cytosol)
   Genes: contig_1_394421_393117

Subsystem: D-sorbitol biosynthesis I